bin_022 (David-Lee86/min-com-choc): UMP biosynthesis I
Organism: an organism or community that the file does not name
6 reactions and 12 genes.

1. Carbon-dioxide:L-glutamine amido-ligase (ADP-forming,
   2 ATP + L-glutamine + hydrogencarbonate + H2O -> L-glutamate + carbamoyl phosphate + 2 ADP + phosphate + 2 H+  (cytosol)
   Genes: (bin_022_contig72_40440_41003_-) or (bin_022_contig72_39291_40436_-) or (bin_022_contig72_40961_42454_-) or (bin_022_contig72_37179_37961_-) or (bin_022_contig72_37988_39286_-)

2. Carbamoyl-phosphate:L-aspartate carbamoyltransferase
   L-aspartate + carbamoyl phosphate -> H+ + N-carbamoyl-L-aspartate + phosphate  (cytosol)
   Genes: bin_022_contig34_80374_81198_-

3. (S)-Dihydroorotate amidohydrolase
   H+ + N-carbamoyl-L-aspartate -> (S)-dihydroorotate + H2O  (cytosol)
   Genes: (bin_022_contig56_8894_10210_+) or (bin_022_contig46_292480_293670_-) or (bin_022_contig34_79360_79908_-)

4. dihydoorotic acid dehydrogenase (quinone8)
   an electron-transfer quinone + (S)-dihydroorotate -> an electron-transfer quinol + orotate  (cytosol)
   Genes: bin_022_contig20_36792_37865_-

5. Orotidine-5'-phosphate:pyrophosphate phosphoribosyltransferase
   5-phospho-α-D-ribose 1-diphosphate + orotate -> orotidine 5'-phosphate + diphosphate  (cytosol)
   Genes: bin_022_contig46_260753_261499_+

6. Orotidine-5'-phosphate carboxy-lyase
   H+ + orotidine 5'-phosphate -> CO2 + UMP  (cytosol)
   Genes: bin_022_contig76_1201_1911_-